De Novo Triacylglycerol Biosynthesis TG(i-22:0/15:0/i-18:0) (SMP0111550, PW112593)

Organism: Bos taurus
Category: Metabolite Pathway / Metabolic
Propagated by homology from SMP0041719

Summary
A triglyceride (TG, triacylglycerol, TAG, or triacylglyceride) is an ester derived from glycerol and three fatty acids. Triglycerides are the main constituents of body fat in humans and other animals, as well as vegetable fat. They are also present in the blood to enable the bidirectional transference of adipose fat and blood glucose from the liver, and are a major component of human skin oils (Wikipedia). De novo biosynthesis of triglycerides is also known as the phosphatidic acid pathway, and it is mainly associated with the liver and adipose tissue. All membrane-localized enzymes are coloured dark green in the image. First, dihydroxyacetone phosphate (or glycerone phosphate) from glycolysis is used by the cytosolic enzyme glycerol-3-phosphate dehydrogenase [NAD(+)] to synthesize sn-glycerol 3-phosphate. Second, the mitochondrial outer membrane enzyme glycerol-3-phosphate acyltransferase esterifies an acyl-group to the sn-1 position of sn-glycerol 3-phosphate to form 1-acyl-sn-glycerol 3-phosphate (lysophosphatidic acid or LPA). The next three steps are localized to the endoplasmic reticulum membrane. The enzyme 1-acyl-sn-glycerol-3-phosphate acyltransferase converts LPA into phosphatidic acid (1,2-diacyl-sn-glycerol 3-phosphate) by esterifying an acyl-group to the sn-2 position of the glycerol backbone. Next, magnesium-dependent phosphatidate phosphatase catalyzes the conversion of phosphatidic acid into diacylglycerol. Last, the enzyme diacylglycerol O-acyltransferase synthesizes triacylglycerol from diacylglycerol and a fatty acyl-CoA.

Reactions
1. NADH + Dihydroxyacetone phosphate + Hydrogen Ion => NAD + Glycerol 3-phosphate; catalyst: Glycerol-3-phosphate dehydrogenase [NAD(+)], cytoplasmic (GPD1)
2. Isodocosanoyl-CoA + Glycerol 3-phosphate => Coenzyme A + LPA(i-22:0/0:0); catalyst: Dihydroxyacetone phosphate acyltransferase (GNPAT)
3. Transport: LPA(i-22:0/0:0) [Mitochondrial Outer Membrane] => LPA(i-22:0/0:0) [Endoplasmic Reticulum Membrane]
4. LPA(i-22:0/0:0) + Pentadecanoyl-CoA => Coenzyme A + PA(i-22:0/15:0); catalyst: 1-acyl-sn-glycerol-3-phosphate acyltransferase alpha (AGPAT1)
5. Water + PA(i-22:0/15:0) => DG(i-22:0/15:0/0:0) + Phosphate; catalyst: Lipin 1 (LPIN1)
6. DG(i-22:0/15:0/0:0) + Isooctadecanoyl-CoA => Coenzyme A + TG(i-22:0/15:0/i-18:0); catalyst: Diacylglycerol O-acyltransferase 1 (DGAT1)

Linked pathways
Glycolysis via Dihydroxyacetone phosphate

Proteins
Glycerol-3-phosphate dehydrogenase [NAD(+)], cytoplasmic (GPD1, Q5EA88); Dihydroxyacetone phosphate acyltransferase (GNPAT, A4IF87); Lipin 1 (LPIN1, E1BPE8); Diacylglycerol O-acyltransferase 1 (DGAT1, Q8MK44); 1-acyl-sn-glycerol-3-phosphate acyltransferase alpha (AGPAT1, Q95JH2)

Metabolites
Coenzyme A; DG(i-22:0/15:0/0:0); Dihydroxyacetone phosphate; Glycerol 3-phosphate; Hydrogen Ion; Isodocosanoyl-CoA; Isooctadecanoyl-CoA; LPA(i-22:0/0:0); NAD; NADH; PA(i-22:0/15:0); Pentadecanoyl-CoA; Phosphate; TG(i-22:0/15:0/i-18:0); Water

References
PMID 8944226, PMID 16305752, PMID 11860120, PMID 19393038, PMID 11827942, PMID 12077321